One subsystem of allOutput (diCenzo-GC/Rhizobium_review_article), a genome-scale metabolic model of an organism or community that the file does not name: 11 reactions and 11 genes.
The model file names no subsystems; reactions are grouped by the subsystem or pathway that their identifiers have in BiGG, VMH, KEGG or MetaCyc, so a group may be only a fragment of its pathway.

reaction | equation | compartment | EC | gene rule | PMID
UDP-N-acetylglucosamine acyltransferase | UDP-N-acetylglucosamine + HMA → UDP-3-O-(beta-hydroxymyristoyl)-N-acetylglucosamine + ACP | cytosol | 2.3.1.129 | smc02091 | -
UDP-3-O-[3-hydroxymyristoyl] N-acetylglucosamine deacetylase | H2O + UDP-3-O-(beta-hydroxymyristoyl)-N-acetylglucosamine ⇌ Acetate + UDP-3-O-(beta-hydroxymyristoyl)-D-glucosamine | cytosol | 3.5.1.108 | smc01875 | -
UDP-3-O-[3-hydroxymyristoyl] glucosamine N-acyltransferase | UDP-3-O-(beta-hydroxymyristoyl)-D-glucosamine + HMA → H+ + UDP-2,3-bis(3-hydroxytetradecanoyl)glucosamine + ACP | cytosol | 2.3.1.191 | smc02093 | -
UDP-2 3-diacylglucosamine pyrophosphatase | H2O + UDP-2,3-bis(3-hydroxytetradecanoyl)glucosamine → UMP + Lipid X | cytosol | 3.6.1.54 | smc02090 | -
Lipid-A-disaccharide synthase | UDP-2,3-bis(3-hydroxytetradecanoyl)glucosamine + Lipid X ⇌ UDP + Lipid A disaccharide | cytosol | 2.4.1.182 | smc02089 | -
Tetraacyldisaccharide 4'-kinase | ATP + Lipid A disaccharide ⇌ ADP + Lipid IV(A) | cytosol | 2.7.1.130 | smc00892 | -
3-deoxy-D-manno-octulosonic acid transferase | CMP-KDO + Lipid IV(A) → CMP + KDO-lipid IV(A) | cytosol | 2.4.99.12 | smc00894 | -
3-deoxy-D-manno-octulosonic acid transferase | CMP-KDO + KDO-lipid IV(A) → CMP + kdo2-lipid iva | cytosol | 2.4.99.13 | smc00894 | -
2-dehydro-3-deoxyphosphooctonate aldolase | H2O + Phosphoenolpyruvate + D-Arabinose5-phosphate → Phosphate + H+ + 3-Deoxy-D-manno-octulosonate8-phosphate | cytosol | 2.5.1.55, 4.1.2.16 | smc01027 | -
3-deoxy-manno-octulosonate-8-phosphatase | H2O + 3-Deoxy-D-manno-octulosonate8-phosphate → Phosphate + H+ + KDO | cytosol | 3.1.3.45 | smc01026 or UnknownC | -
3-deoxy-manno-octulosonate cytidylyltransferase | CTP + KDO → PPi + CMP-KDO | cytosol | 2.7.7.38 | smc02898 | -

Subsystem: Lipopolysaccharide biosynthesis